blankName (saracardoso/Metabolic_Models): Protein modification
Organism: Homo sapiens
8 reactions and 205 genes.

reaction | equation | compartment | EC | gene rule | PMID
MAR07624 | [protein]-omega-N-(ADP-D-ribosyl)-L-arginine + H2O => [protein]-L-arginine + ADP-ribose | cytosol | 3.2.2.19 | ADPRH | - Closed in the default model.
MAR07622 | [protein]-L-arginine + H2O => [protein]-L-citrulline + NH4+ | cytosol | 3.5.3.15 | PADI2 or PADI3 or PADI1 or PADI4 or PADI6 | - Closed in the default model.
MAR09735 | [protein]-L-citrulline + H2O => [protein] + citrulline | cytosol | - | - | - Closed in the default model.
MAR07282 | [protein] + asparagine => [protein]-L-asparagine + H2O | cytosol | - | - | - Closed in the default model.
MAR07621 | [protein] + arginine => [protein]-L-arginine + H2O | cytosol | - | - | - Closed in the default model.
MAR07626 | H2O + N(omega)-(ADP-D-ribosyl)-L-arginine => ADP-ribose + arginine | cytosol | 3.2.2.19 | ADPRH | - Closed in the default model.
MAR07617 | [protein]-L-tyrosine + ATP => [protein]-tyrosine-phosphate + ADP + H+ | cytosol | 2.7.10.1, 2.7.10.2, 2.7.12.1, 2.7.12.2 | (ERBB2 and EGFR) or (MAP2K2 and MAP2K1) or (PTK2B and EPHA1 and LCK) or (FLT4 and KDR) or FGR or MATK or DYRK4 or BTK or FYN or CLK1 or INSRR or MUSK or MAP2K3 or EPHA3 or ROS1 or STYK1 or TNK2 or LTK or ERBB3 or MAP2K4 or TIE1 or FGFR2 or FGFR3 or TESK2 or EPHA8 or TXK or MAP2K7 or FGFR1 or EPHA6 or TYRO3 or JAK2 or ABL1 or PTK6 or HCK or BMX or FLT1 or CSK or DYRK1B or TYK2 or JAK3 or MET or EPHB6 or TESK1 or MAP2K6 or FRK or PTK7 or TTK or CLK4 or ITK or PDGFRB or ZAP70 or EPHA4 or TEK or FLT3 or SRMS or DYRK2 or EPHB2 or PDGFRA or EPHA7 or TEC or BLK or MAP2K5 or IGF1R or NTRK3 or LMTK3 or EPHA2 or ABL2 or DYRK3 or EPHA5 or NTRK2 or FER or MERTK or EPHB1 or KIT or DYRK1A or FGFR4 or JAK1 or DDR2 or RYK or MST1R or LMTK2 or SYK or RET or AXL or SPRYD3 or PBK or ROR2 or PTK2 or ALK or INSR or PEAK1 or TNK1 or YES1 or CLK2 or ERBB4 or CLK3 or FES or CSF1R or EPHB3 or EPHA10 or ROR1 or EPHB4 or SRC or NTRK1 or DDR1 or INSL3 or LYN or PRAG1 | - Closed in the default model.
MAR07618 | [protein]-tyrosine-phosphate + H2O => [protein]-L-tyrosine + Pi | cytosol | 3.1.3.48 | PTPRN or PTPRU or EYA2 or PTPN3 or PTPN21 or PTPN18 or PTPN23 or CDC14A or DUSP13B or PTPRH or PTPRC or CDC14B or DUSP12 or SSH1 or PTPN4 or MTMR3 or CDKN3 or CDC25B or EYA1 or PTPRS or PTPRZ1 or DUSP3 or PTPMT1 or PTPN5 or DUSP16 or PTPN6 or PTP4A1 or EYA4 or EPM2A or DUSP22 or DNAJC6 or DUSP1 or DUSP4 or PTPRB or PTPN12 or STYXL1 or DUSP9 or PTPRE or PTPRA or DUSP26 or PTPN22 or DUSP5 or DUSP6 or SSH2 or PTPRF or DUSP10 or ACP1 or PTPN7 or DUSP11 or PTPRG or PTPRJ or DUSP15 or PTPRO or PTPN14 or PTPRK or PTPRR or PTPRD or PTPRN2 or DUSP2 or PTPDC1 or EYA3 or CDC25C or DUSP23 or DUSP19 or PTPN13 or CDC25A or DUSP7 or DUSP18 or PTPN9 or FRMPD2 or SSH3 or PTPRM or PTPN2 or PTPN11 or PTP4A2 or PTP4A3 or DUSP8 or DUSP28 or DUSP29 or DUSP21 or PTPRT or PTPN1 or STYXL2 or CHMP4A or TPTE or DUSP14 | - Closed in the default model.